One subsystem of bin20.mdl (vicru93/Community-scale-metabolic-modelling-in-AD), a genome-scale metabolic model of an organism or community that the file does not name: 14 reactions and 23 genes.
The model file names no subsystems; reactions are grouped by the subsystem or pathway that their identifiers have in BiGG, VMH, KEGG or MetaCyc, so a group may be only a fragment of its pathway.

reaction | equation | compartment | EC | gene rule | PMID
L-aspartate-4-semialdehyde hydro-lyase [adding pyruvate and cyclizing; (2S,4S)-4-hydroxy-2,3,4,5-tetrahydrodipicolinate-forming] | Pyruvate + L-Aspartate4-semialdehyde => H2O + H+ + (2S,4S)-4-Hydroxy-2,3,4,5-tetrahydrodipicolinate | cytosol | 4.3.3.7 | Petrimonas_sp002356435.CDS.1286 and Petrimonas_sp002356435.CDS.1286_mRNA and Petrimonas_sp002356435.CDS.1127 and Petrimonas_sp002356435.CDS.1127_mRNA | -
2,3,4,5-tetrahydrodipicolinate:NADP+ 4-oxidoreductase | H2O + NADP + tetrahydrodipicolinate <=> NADPH + H+ + (2S,4S)-4-Hydroxy-2,3,4,5-tetrahydrodipicolinate | cytosol | - | Petrimonas_sp002356435.CDS.1314_mRNA and Petrimonas_sp002356435.CDS.1314 | -
2,3,4,5-tetrahydrodipicolinate:NAD+ 4-oxidoreductase | H2O + NAD + tetrahydrodipicolinate <=> NADH + H+ + (2S,4S)-4-Hydroxy-2,3,4,5-tetrahydrodipicolinate | cytosol | 1.17.1.8 | Petrimonas_sp002356435.CDS.1314_mRNA and Petrimonas_sp002356435.CDS.1314 | -
LL-2,6-Diaminoheptanedioate 2-epimerase | LL-2,6-Diaminopimelate <=> meso-2,6-Diaminopimelate | cytosol | 5.1.1.7 | Petrimonas_sp002356435.CDS.310 and Petrimonas_sp002356435.CDS.311_mRNA and Petrimonas_sp002356435.CDS.311 and Petrimonas_sp002356435.CDS.310_mRNA | -
UDP-N-acetylmuramoyl-L-alanyl-D-glutamate:(L)-meso-2,6-diaminoheptanedioate gamma-ligase (ADP-forming) | ATP + meso-2,6-Diaminopimelate + UDP-N-acetylmuramoyl-L-alanyl-D-glutamate => ADP + Phosphate + H+ + UDP-N-acetylmuramoyl-L-alanyl-D-gamma-glutamyl-meso-2-6-diaminopimelate | cytosol | 6.3.2.13 | Petrimonas_sp002356435.CDS.1801 and Petrimonas_sp002356435.CDS.1801_mRNA | -
UDP-N-acetylmuramoyl-L-alanyl-D-glutamyl-meso-2,6-diaminoheptanedioate:D-alanyl-D-alanine ligase(ADP-forming) | ATP + Ala-Ala + UDP-N-acetylmuramoyl-L-alanyl-D-gamma-glutamyl-meso-2-6-diaminopimelate => ADP + Phosphate + H+ + UDP-N-acetylmuramoyl-L-alanyl-D-glutamyl-6-carboxy-L-lysyl-D-alanyl- D-alanine | cytosol | 6.3.2.10, 6.3.2.15 | Petrimonas_sp002356435.CDS.1058 and Petrimonas_sp002356435.CDS.1058_mRNA and Petrimonas_sp002356435.CDS.2434 | -
meso-2,6-diaminoheptanedioate:NADP+ oxidoreductase (deaminating) | H2O + NADP + meso-2,6-Diaminopimelate <=> NADPH + NH3 + H+ + L-2-Amino-6-oxopimelate | cytosol | 1.4.1.16 | Petrimonas_sp002356435.CDS.1654_mRNA and Petrimonas_sp002356435.CDS.1654 | -
rxn03012 | L-2-Amino-6-oxopimelate => H2O + H+ + tetrahydrodipicolinate | cytosol | 3.5.99.- | - | -
2,3,4,5-Tetrahydrodipicolinate:NADP+ oxidoreductase | NADP + tetrahydrodipicolinate <=> NADPH + H+ + Dihydrodipicolinate | cytosol | 1.3.1.26 | Petrimonas_sp002356435.CDS.1314_mRNA and Petrimonas_sp002356435.CDS.1314 | -
Acetyl-CoA:L-2,3,4,5-tetrahydrodipicolinate N2-acetyltransferase | H2O + Acetyl-CoA + tetrahydrodipicolinate => CoA + L-2-Acetamido-6-oxopimelate | cytosol | 2.3.1.89 | - | -
Acetyl-L,L-diaminopimelate aminotransferase | L-2-Acetamido-6-oxopimelate + L-Glutamate => N-acetyl-LL-2,6-diaminopimelate + 2-Oxoglutarate | cytosol | 2.6.1.- | - | -
LL-2,6-diaminoheptanedioate:2-oxoglutarate aminotransferase | 2-Oxoglutarate + LL-2,6-Diaminopimelate => H2O + L-Glutamate + H+ + tetrahydrodipicolinate | cytosol | 2.6.1.83 | Petrimonas_sp002356435.CDS.309_mRNA and Petrimonas_sp002356435.CDS.309 | -
N6-Acetyl-LL-2,6-diaminoheptanedioate amidohydrolase | H2O + N-acetyl-LL-2,6-diaminopimelate => Acetate + LL-2,6-Diaminopimelate | cytosol | 3.5.1.47 | - | -
meso-2,6-diaminoheptanedioate carboxy-lyase (L-lysine-forming) | H+ + meso-2,6-Diaminopimelate => CO2 + L-Lysine | cytosol | 4.1.1.20 | Petrimonas_sp002356435.CDS.1375_mRNA and Petrimonas_sp002356435.CDS.1324 and Petrimonas_sp002356435.CDS.1324_mRNA and Petrimonas_sp002356435.CDS.1375 | -

Subsystem: Lysine biosynthesis